One subsystem of SRR9222180.asm1 (Gibbons-Lab/2021_microbiome_course_data), a genome-scale metabolic model of an organism or community that the file does not name: 218 reactions and 93 genes (part 2 of 2).
The model file names no subsystems; reactions are grouped by the subsystem or pathway that their identifiers have in BiGG, VMH, KEGG or MetaCyc, so a group may be only a fragment of its pathway.

114. L-methionine transport via ABC system (periplasm)
   ATP [cytosol] + H2O [cytosol] + L-Methionine [periplasm] -> ADP [cytosol] + H+ [cytosol] + L-Methionine [cytosol] + Phosphate [cytosol]
   Genes: (k141_403_71 and k141_403_72) or (k141_403_71 and k141_403_72 and k141_800_55) or (k141_403_71 and k141_403_72 and k141_800_77) or (k141_403_71 and k141_403_72 and k141_946_3) or (k141_1_79 and k141_1_80 and k141_1_81 and k141_733_15)

115. Manganese (Mn+2) transport in via proton symport (periplasm)
   H+ [periplasm] + Manganese [periplasm] -> H+ [cytosol] + Manganese [cytosol]
   Genes: k141_403_58

116. Passive diffusion
   M-Xylene [periplasm] <-> M-Xylene [cytosol]

117. Nitrate transport via ABC system (periplasm), EC 3.6.3.26
   ATP [cytosol] + H2O [cytosol] + Nitrate [periplasm] -> ADP [cytosol] + H+ [cytosol] + Nitrate [cytosol] + Phosphate [cytosol]
   Genes: k141_400_51 or (k141_293_10 and k141_400_51) or (k141_293_10 and k141_293_11 and k141_400_51)

118. Oxaloacetate transport via proton symport 2 H  periplasm
   2 H+ [periplasm] + Oxaloacetate [periplasm] -> 2 H+ [cytosol] + Oxaloacetate [cytosol]
   Genes: k141_413_5

119. Orotate transport via proton symport (2 H) (periplasm)
   2 H+ [periplasm] + Orotate [periplasm] -> 2 H+ [cytosol] + Orotate [cytosol]
   Genes: k141_413_5

120. Phosphatidate transport via ABC system (n-C12:0, periplasm)
   ATP [cytosol] + H2O [cytosol] + 1,2-didodecanoyl-sn-glycerol 3-phosphate [cytosol] -> ADP [cytosol] + H+ [cytosol] + 1,2-didodecanoyl-sn-glycerol 3-phosphate [periplasm] + Phosphate [cytosol]
   Genes: k141_400_11

121. Phosphatidate transport via ABC system (n-C14:0, periplasm)
   ATP [cytosol] + H2O [cytosol] + 1,2-ditetradecanoyl-sn-glycerol 3-phosphate [cytosol] -> ADP [cytosol] + H+ [cytosol] + 1,2-ditetradecanoyl-sn-glycerol 3-phosphate [periplasm] + Phosphate [cytosol]
   Genes: k141_400_11

122. Phosphatidate transport via ABC system (n-C14:1, periplasm)
   ATP [cytosol] + H2O [cytosol] + 1,2-ditetradec-7-enoyl-sn-glycerol 3-phosphate [cytosol] -> ADP [cytosol] + H+ [cytosol] + 1,2-ditetradec-7-enoyl-sn-glycerol 3-phosphate [periplasm] + Phosphate [cytosol]
   Genes: k141_400_11

123. Phosphatidate transport via ABC system (n-C16:0, periplasm)
   ATP [cytosol] + H2O [cytosol] + 1,2-dihexadecanoyl-sn-glycerol 3-phosphate [cytosol] -> ADP [cytosol] + H+ [cytosol] + 1,2-dihexadecanoyl-sn-glycerol 3-phosphate [periplasm] + Phosphate [cytosol]
   Genes: k141_400_11

124. Phosphatidate transport via ABC system (n-C16:1, periplasm)
   ATP [cytosol] + H2O [cytosol] + 1,2-dihexadec-9-enoyl-sn-glycerol 3-phosphate [cytosol] -> ADP [cytosol] + H+ [cytosol] + 1,2-dihexadec-9-enoyl-sn-glycerol 3-phosphate [periplasm] + Phosphate [cytosol]
   Genes: k141_400_11

125. Phosphatidate transport via ABC system (n-C18:0, periplasm)
   ATP [cytosol] + H2O [cytosol] + 1,2-dioctadecanoyl-sn-glycerol 3-phosphate [cytosol] -> ADP [cytosol] + H+ [cytosol] + 1,2-dioctadecanoyl-sn-glycerol 3-phosphate [periplasm] + Phosphate [cytosol]
   Genes: k141_400_11

126. Phosphatidate transport via ABC system (n-C18:1, periplasm)
   ATP [cytosol] + H2O [cytosol] + 1,2-dioctadec-11-enoyl-sn-glycerol 3-phosphate [cytosol] -> ADP [cytosol] + H+ [cytosol] + 1,2-dioctadec-11-enoyl-sn-glycerol 3-phosphate [periplasm] + Phosphate [cytosol]
   Genes: k141_400_11

127. Phosphatidylethanolamine transport via ABC system (n-C12:0, periplasm)
   ATP [cytosol] + H2O [cytosol] + Phosphatidylethanolamine (didodecanoyl, n-C12:0) [cytosol] -> ADP [cytosol] + H+ [cytosol] + Phosphatidylethanolamine (didodecanoyl, n-C12:0) [periplasm] + Phosphate [cytosol]
   Genes: k141_400_11

128. Phosphatidylethanolamine transport via ABC system (n-C14:0, periplasm)
   ATP [cytosol] + H2O [cytosol] + Phosphatidylethanolamine (ditetradecanoyl, n-C14:0) [cytosol] -> ADP [cytosol] + H+ [cytosol] + Phosphatidylethanolamine (ditetradecanoyl, n-C14:0) [periplasm] + Phosphate [cytosol]
   Genes: k141_400_11

129. Phosphatidylethanolamine transport via ABC system (n-C14:1, periplasm)
   ATP [cytosol] + H2O [cytosol] + Phosphatidylethanolamine (ditetradec-7-enoyl, n-C14:1) [cytosol] -> ADP [cytosol] + H+ [cytosol] + Phosphatidylethanolamine (ditetradec-7-enoyl, n-C14:1) [periplasm] + Phosphate [cytosol]
   Genes: k141_400_11

130. Phosphatidylethanolamine transport via ABC system (n-C16:0, periplasm)
   ATP [cytosol] + H2O [cytosol] + Phosphatidylethanolamine (dihexadecanoyl, n-C16:0) [cytosol] -> ADP [cytosol] + H+ [cytosol] + Phosphatidylethanolamine (dihexadecanoyl, n-C16:0) [periplasm] + Phosphate [cytosol]
   Genes: k141_400_11

131. Phosphatidylethanolamine transport via ABC system (n-C16:1, periplasm)
   ATP [cytosol] + H2O [cytosol] + Phosphatidylethanolamine (dihexadec-9enoyl, n-C16:1) [cytosol] -> ADP [cytosol] + H+ [cytosol] + Phosphatidylethanolamine (dihexadec-9enoyl, n-C16:1) [periplasm] + Phosphate [cytosol]
   Genes: k141_400_11

132. Phosphatidylethanolamine transport via ABC system (n-C18:0, periplasm)
   ATP [cytosol] + H2O [cytosol] + Phosphatidylethanolamine (dioctadecanoyl, n-C18:0) [cytosol] -> ADP [cytosol] + H+ [cytosol] + Phosphatidylethanolamine (dioctadecanoyl, n-C18:0) [periplasm] + Phosphate [cytosol]
   Genes: k141_400_11

133. Phosphatidylethanolamine transport via ABC system (n-C18:1, periplasm)
   ATP [cytosol] + H2O [cytosol] + Phosphatidylethanolamine (dioctadec-11-enoyl, n-C18:1) [cytosol] -> ADP [cytosol] + H+ [cytosol] + Phosphatidylethanolamine (dioctadec-11-enoyl, n-C18:1) [periplasm] + Phosphate [cytosol]
   Genes: k141_400_11

134. Phosphatidylglycerol transport via ABC system (n-C12:0, periplasm)
   ATP [cytosol] + H2O [cytosol] + Phosphatidylglycerol (didodecanoyl, n-C12:0) [cytosol] -> ADP [cytosol] + H+ [cytosol] + Phosphatidylglycerol (didodecanoyl, n-C12:0) [periplasm] + Phosphate [cytosol]
   Genes: k141_400_11

135. Phosphatidylglycerol transport via ABC system (n-C14:0, periplasm)
   ATP [cytosol] + H2O [cytosol] + Phosphatidylglycerol (ditetradecanoyl, n-C14:0) [cytosol] -> ADP [cytosol] + H+ [cytosol] + Phosphatidylglycerol (ditetradecanoyl, n-C14:0) [periplasm] + Phosphate [cytosol]
   Genes: k141_400_11

136. Phosphatidylglycerol transport via ABC system (n-C14:1, periplasm)
   ATP [cytosol] + H2O [cytosol] + Phosphatidylglycerol (ditetradec-7-enoyl, n-C14:1) [cytosol] -> ADP [cytosol] + H+ [cytosol] + Phosphatidylglycerol (ditetradec-7-enoyl, n-C14:1) [periplasm] + Phosphate [cytosol]
   Genes: k141_400_11

137. Phosphatidylglycerol transport via ABC system (n-C16:0, periplasm)
   ATP [cytosol] + H2O [cytosol] + Phosphatidylglycerol (dihexadecanoyl, n-C16:0) [cytosol] -> ADP [cytosol] + H+ [cytosol] + Phosphatidylglycerol (dihexadecanoyl, n-C16:0) [periplasm] + Phosphate [cytosol]
   Genes: k141_400_11

138. Phosphatidylglycerol transport via ABC system (n-C16:1, periplasm)
   ATP [cytosol] + H2O [cytosol] + Phosphatidylglycerol (dihexadec-9-enoyl, n-C16:1) [cytosol] -> ADP [cytosol] + H+ [cytosol] + Phosphatidylglycerol (dihexadec-9-enoyl, n-C16:1) [periplasm] + Phosphate [cytosol]
   Genes: k141_400_11

139. Phosphatidylglycerol transport via ABC system (n-C18:0, periplasm)
   ATP [cytosol] + H2O [cytosol] + Phosphatidylglycerol (dioctadecanoyl, n-C18:0) [cytosol] -> ADP [cytosol] + H+ [cytosol] + Phosphatidylglycerol (dioctadecanoyl, n-C18:0) [periplasm] + Phosphate [cytosol]
   Genes: k141_400_11

140. Phosphatidylglycerol transport via ABC system (n-C18:1, periplasm)
   ATP [cytosol] + H2O [cytosol] + Phosphatidylglycerol (dioctadec-11-enoyl, n-C18:1) [cytosol] -> ADP [cytosol] + H+ [cytosol] + Phosphatidylglycerol (dioctadec-11-enoyl, n-C18:1) [periplasm] + Phosphate [cytosol]
   Genes: k141_400_11

141. Phosphatidylglycerophosphate transport via ABC system (n-C12:0, periplasm)
   ATP [cytosol] + H2O [cytosol] + Phosphatidylglycerophosphate (didodecanoyl, n-C12:0) [cytosol] -> ADP [cytosol] + H+ [cytosol] + Phosphatidylglycerophosphate (didodecanoyl, n-C12:0) [periplasm] + Phosphate [cytosol]
   Genes: k141_400_11

142. Phosphatidylglycerophosphate transport via ABC system (n-C14:0, periplasm)
   ATP [cytosol] + H2O [cytosol] + Phosphatidylglycerophosphate (ditetradecanoyl, n-C14:0) [cytosol] -> ADP [cytosol] + H+ [cytosol] + Phosphatidylglycerophosphate (ditetradecanoyl, n-C14:0) [periplasm] + Phosphate [cytosol]
   Genes: k141_400_11

143. Phosphatidylglycerophosphate transport via ABC system (n-C14:1, periplasm)
   ATP [cytosol] + H2O [cytosol] + Phosphatidylglycerophosphate (ditetradec-7-enoyl, n-C14:1) [cytosol] -> ADP [cytosol] + H+ [cytosol] + Phosphatidylglycerophosphate (ditetradec-7-enoyl, n-C14:1) [periplasm] + Phosphate [cytosol]
   Genes: k141_400_11

144. Phosphatidylglycerophosphate transport via ABC system (n-C16:0, periplasm)
   ATP [cytosol] + H2O [cytosol] + Phosphatidylglycerophosphate (dihexadecanoyl, n-C16:0) [cytosol] -> ADP [cytosol] + H+ [cytosol] + Phosphatidylglycerophosphate (dihexadecanoyl, n-C16:0) [periplasm] + Phosphate [cytosol]
   Genes: k141_400_11

145. Phosphatidylglycerophosphate transport via ABC system (n-C16:1, periplasm)
   ATP [cytosol] + H2O [cytosol] + Phosphatidylglycerophosphate (dihexadec-9-enoyl, n-C16:1) [cytosol] -> ADP [cytosol] + H+ [cytosol] + Phosphatidylglycerophosphate (dihexadec-9-enoyl, n-C16:1) [periplasm] + Phosphate [cytosol]
   Genes: k141_400_11

146. Phosphatidylglycerophosphate transport via ABC system (n-C18:0, periplasm)
   ATP [cytosol] + H2O [cytosol] + Phosphatidylglycerophosphate (dioctadecanoyl, n-C18:0) [cytosol] -> ADP [cytosol] + H+ [cytosol] + Phosphatidylglycerophosphate (dioctadecanoyl, n-C18:0) [periplasm] + Phosphate [cytosol]
   Genes: k141_400_11

147. Phosphatidylglycerophosphate transport via ABC system (n-C18:1, periplasm)
   ATP [cytosol] + H2O [cytosol] + Phosphatidylglycerophosphate (dioctadec-11-enoyl, n-C18:1) [cytosol] -> ADP [cytosol] + H+ [cytosol] + Phosphatidylglycerophosphate (dioctadec-11-enoyl, n-C18:1) [periplasm] + Phosphate [cytosol]
   Genes: k141_400_11

148. Na+/Propionate symporter (periplasm)
   Sodium [periplasm] + Propionate (n-C3:0) [periplasm] -> Sodium [cytosol] + Propionate (n-C3:0) [cytosol]
   Genes: k141_800_41

149. L-Prolinylglycine (Pro-Gly) transport via ABC system (periplasm)
   ATP [cytosol] + H2O [cytosol] + L-Prolinylglycine [periplasm] -> ADP [cytosol] + H+ [cytosol] + Phosphate [cytosol] + L-Prolinylglycine [cytosol]
   Genes: k141_585_3 and k141_585_5 and k141_585_6 and k141_585_7

150. L-proline transport via ABC system (periplasm)
   ATP [cytosol] + H2O [cytosol] + L-Proline [periplasm] -> ADP [cytosol] + H+ [cytosol] + Phosphate [cytosol] + L-Proline [cytosol]
   Genes: k141_227_11 or k141_400_51 or k141_403_29 or k141_403_72 or k141_733_30 or (k141_586_13 and k141_733_10) or (k141_1_79 and k141_1_80 and k141_1_81 and k141_733_15)

151. Na+/Proline-L symporter (periplasm)
   Sodium [periplasm] + L-Proline [periplasm] -> Sodium [cytosol] + L-Proline [cytosol]
   Genes: k141_800_41

152. Putrescine transport via ABC system (periplasm), EC 3.6.3.31
   ATP [cytosol] + H2O [cytosol] + Putrescine [periplasm] -> ADP [cytosol] + H+ [cytosol] + Phosphate [cytosol] + Putrescine [cytosol]
   Genes: k141_293_26 or k141_400_51 or k141_693_108 or (k141_556_11 and k141_693_108) or (k141_556_11 and k141_693_3) or (k141_693_107 and k141_693_108)

153. Putrescine/ornithine antiporter (periplasm)
   Ornithine [cytosol] + Putrescine [periplasm] <-> Ornithine [periplasm] + Putrescine [cytosol]
   Genes: k141_556_59

154. Ornithine transport via ABC system (periplasm), EC 3.6.3.21
   ATP [cytosol] + H2O [cytosol] + Ornithine [periplasm] -> ADP [cytosol] + H+ [cytosol] + Ornithine [cytosol] + Phosphate [cytosol]
   Genes: k141_800_34 or k141_800_35 or k141_800_36 or (k141_288_51 and k141_288_52 and k141_800_35)

155. Putrescine transport in via proton symport
   H+ [periplasm] + Putrescine [periplasm] -> H+ [cytosol] + Putrescine [cytosol]
   Genes: k141_556_59

156. P methyltoluene passive diffusion
   P-methyltoluene [periplasm] -> P-methyltoluene [cytosol]

157. R 3 Hydroxy acid transport diffusion C70   periplasm
   3 hydroxyheptanoic acid [periplasm] <-> 3 hydroxyheptanoic acid [cytosol]

158. R 3 Hydroxy acid transport diffusion C90   periplasm
   3 hydroxynonanoic acid [periplasm] <-> 3 hydroxynonanoic acid [cytosol]

159. R 3 Hydroxyphenyl acid transport diffusion C100   periplasm
   3 Hydroxy 10 phenyldecanoic acid [periplasm] <-> 3 Hydroxy 10 phenyldecanoic acid [cytosol]

160. R 3 Hydroxyphenyl acid transport diffusion C50   periplasm
   3 Hydroxy 5 phenylpentanoic acic [periplasm] <-> 3 Hydroxy 5 phenylpentanoic acic [cytosol]

161. R 3 Hydroxyphenyl acid transport diffusion C60   periplasm
   3 Hydroxy 6 phenylhexanoic acid [periplasm] <-> 3 Hydroxy 6 phenylhexanoic acid [cytosol]

162. R 3 Hydroxyphenyl acid transport diffusion C70   periplasm
   3 Hydroxy 7 phenylheptanoic acid [periplasm] <-> 3 Hydroxy 7 phenylheptanoic acid [cytosol]

163. R 3 Hydroxyphenyl acid transport diffusion C80   periplasm
   3 Hydroxy 8 phenyloctanoic acid [periplasm] <-> 3 Hydroxy 8 phenyloctanoic acid [cytosol]

164. R 3 Hydroxyphenyl acid transport diffusion C90   periplasm
   3 Hydroxy 9 phenylnonanoic acid [periplasm] <-> 3 Hydroxy 9 phenylnonanoic acid [cytosol]

165. R 3 Hydroxyacetylthio acid transport diffusion C60   periplasm
   3 Hydroxy 6acetylthiohexanoic acid [periplasm] <-> 3 Hydroxy 6acetylthiohexanoic acid [cytosol]

166. D-ribose transport via ABC system (periplasm), EC 3.6.3.17
   ATP [cytosol] + H2O [cytosol] + D-Ribose [periplasm] -> ADP [cytosol] + H+ [cytosol] + Phosphate [cytosol] + D-Ribose [cytosol]
   Genes: k141_560_8 or k141_800_28

167. Salmochelin S4 transport via ABC system periplasm
   ATP [cytosol] + H2O [cytosol] + Salmochelin-S4 [cytosol] -> ADP [cytosol] + H+ [cytosol] + Phosphate [cytosol] + Salmochelin-S4 [periplasm]
   Genes: k141_400_11

168. L-serine via sodium symport (periplasm)
   Sodium [periplasm] + L-Serine [periplasm] -> Sodium [cytosol] + L-Serine [cytosol]
   Genes: k141_797_11

169. Sulfite transport via ABC system (periplasm)
   ATP [cytosol] + H2O [cytosol] + Sulfite [periplasm] -> ADP [cytosol] + H+ [cytosol] + Phosphate [cytosol] + Sulfite [cytosol]
   Genes: k141_693_108

170. Sucrose transport via PEP:Pyr  (periplasm)
   Phosphoenolpyruvate [cytosol] + Sucrose [periplasm] -> Pyruvate [cytosol] + Sucrose 6-phosphate [cytosol]
   Genes: k141_1_62 and k141_1_63

171. D-tartrate transport via proton symport (3 H) (periplasm)
   3 H+ [periplasm] + D-tartrate [periplasm] -> 3 H+ [cytosol] + D-tartrate [cytosol]
   Genes: k141_144_10

172. Trinitrotoluene transport via diffusion  periplasm to cytosol  irreversible
   2 4 6 Trinitrotoluene [periplasm] -> 2 4 6 Trinitrotoluene [cytosol]

173. Toluene transport in via proton symport
   H+ [periplasm] + Toluene [periplasm] -> H+ [cytosol] + Toluene [cytosol]

174. Trehalose transport via PEP:Pyr PTS (periplasm), EC 2.7.1.69
   Phosphoenolpyruvate [cytosol] + Trehalose [periplasm] -> Pyruvate [cytosol] + Alpha,alpha'-Trehalose 6-phosphate [cytosol]
   Genes: k141_1_62 and k141_1_63

175. Tetracycline transport
   H+ [periplasm] + Tetracycline [periplasm] -> H+ [cytosol] + Tetracycline [cytosol]

176. Uracil transport in via proton symport (periplasm)
   H+ [periplasm] + Uracil [periplasm] -> H+ [cytosol] + Uracil [cytosol]
   Genes: k141_733_4

177. Urea transport via facilitate diffusion (periplasm)
   Urea [periplasm] <-> Urea [cytosol]

178. L-valine transport via ABC system (periplasm)
   ATP [cytosol] + H2O [cytosol] + L-Valine [periplasm] -> ADP [cytosol] + H+ [cytosol] + Phosphate [cytosol] + L-Valine [cytosol]
   Genes: k141_733_10 or (k141_1_79 and k141_1_80 and k141_1_81 and k141_733_15)

179. Xanthine transport in via proton symport (periplasm)
   H+ [periplasm] + Xanthine [periplasm] -> H+ [cytosol] + Xanthine [cytosol]
   Genes: k141_733_4

180. D-xylose transport via ABC system (periplasm)
   ATP [cytosol] + H2O [cytosol] + D-Xylose [periplasm] -> ADP [cytosol] + H+ [cytosol] + Phosphate [cytosol] + D-Xylose [cytosol]
   Genes: k141_560_8

181. Autoinducer-2 ABC transporter
   ATP [cytosol] + H2O [cytosol] + (2R,4S)-2-methyl-2,3,3,4-tetrahydroxytetrahydrofuran [periplasm] -> ADP [cytosol] + H+ [cytosol] + (2R,4S)-2-methyl-2,3,3,4-tetrahydroxytetrahydrofuran [cytosol] + Phosphate [cytosol]
   Genes: k141_800_28

182. Quorum signal AI-2 exporter
   (2R,4S)-2-methyl-2,3,3,4-tetrahydroxytetrahydrofuran [cytosol] -> (2R,4S)-2-methyl-2,3,3,4-tetrahydroxytetrahydrofuran [periplasm]

183. L-arabinose transport via ABC system (periplasm), EC 3.6.3.17
   L-Arabinose [periplasm] + ATP [cytosol] + H2O [cytosol] -> ADP [cytosol] + L-Arabinose [cytosol] + H+ [cytosol] + Phosphate [cytosol]
   Genes: k141_560_8

184. L-arabinose transport via proton antiport (periplasm)
   L-Arabinose [cytosol] + H+ [periplasm] -> L-Arabinose [periplasm] + H+ [cytosol]
   Genes: k141_733_23

185. Cadmium (Cd+2) transport out via proton antiport (periplasm)
   Cadmium [cytosol] + H+ [periplasm] + Potassium [periplasm] -> Cadmium [periplasm] + H+ [cytosol] + Potassium [cytosol]
   Genes: k141_384_29 or k141_977_6

186. Ammonium transport out via K+ antiport (periplasm)
   Potassium [cytosol] + Ammonium [periplasm] -> Potassium [periplasm] + Ammonium [cytosol]
   Genes: k141_403_9

187. Cobalt transport out via proton antiporter (periplasm)
   Co2+ [cytosol] + H+ [periplasm] + Potassium [periplasm] -> Co2+ [periplasm] + H+ [cytosol] + Potassium [cytosol]
   Genes: k141_384_29 or k141_977_6

188. Iron(II) transport out via antiport (periplasm)
   Fe2+ [cytosol] + H+ [periplasm] + Potassium [periplasm] -> Fe2+ [periplasm] + H+ [cytosol] + Potassium [cytosol]
   Genes: k141_977_6

189. Iron (II) transport via ABC system (GTP) (periplasm)
   Fe2+ [periplasm] + GTP [cytosol] + H2O [cytosol] -> Fe2+ [cytosol] + GDP [cytosol] + H+ [cytosol] + Phosphate [cytosol]
   Genes: k141_253_4 or k141_775_11

190. Nickel transport out via antiport (periplasm)
   H+ [periplasm] + Potassium [periplasm] + Nickel [cytosol] -> H+ [cytosol] + Potassium [cytosol] + Nickel [periplasm]
   Genes: k141_384_29 or k141_977_6

191. Zinc transport out via antiport (periplasm)
   H+ [periplasm] + Potassium [periplasm] + Zinc [cytosol] -> H+ [cytosol] + Potassium [cytosol] + Zinc [periplasm]
   Genes: k141_384_29 or k141_977_6

192. D-carnitine transport via ABC system (periplasm)
   ATP [cytosol] + D-Carnitine [periplasm] + H2O [cytosol] -> ADP [cytosol] + D-Carnitine [cytosol] + H+ [cytosol] + Phosphate [cytosol]
   Genes: k141_400_51 or k141_403_29 or k141_403_72

193. L-carnitine/D-carnitine antiporter (periplasm)
   D-Carnitine [cytosol] + L-Carnitine [periplasm] -> D-Carnitine [periplasm] + L-Carnitine [cytosol]

194. Chromate transport via ABC system (periplasm)
   ATP [cytosol] + Chromate [periplasm] + H2O [cytosol] -> ADP [cytosol] + Chromate [cytosol] + H+ [cytosol] + Phosphate [cytosol]
   Genes: k141_693_108

195. Chromate transport out via proton antiport (cytoplasm to periplasm)
   Chromate [cytosol] + H+ [periplasm] -> Chromate [periplasm] + H+ [cytosol]

196. L-cysteine export via ABC system (cytoplasm to periplasm), EC 3.6.3.21
   ATP [cytosol] + L-Cysteine [cytosol] + H2O [cytosol] -> ADP [cytosol] + L-Cysteine [periplasm] + H+ [cytosol] + Phosphate [cytosol]
   Genes: k141_400_11

197. L-cysteine uptake via ABC system (periplasm), EC 3.6.3.21
   ATP [cytosol] + L-Cysteine [periplasm] + H2O [cytosol] -> ADP [cytosol] + L-Cysteine [cytosol] + H+ [cytosol] + Phosphate [cytosol]
   Genes: (k141_275_6 and k141_642_23 and k141_800_34) or (k141_275_6 and k141_800_34 and k141_800_35)

198. Formate transport via proton symport (uptake only, periplasm)
   Formate [periplasm] + H+ [periplasm] -> Formate [cytosol] + H+ [cytosol]
   Genes: k141_817_15

199. Formate transport via diffusion (cytoplasm to periplasm)
   Formate [cytosol] -> Formate [periplasm]
   Genes: k141_817_15

200. Glycine betaine transport via ABC system (periplasm)
   ATP [cytosol] + Glycine betaine [periplasm] + H2O [cytosol] -> ADP [cytosol] + Glycine betaine [cytosol] + H+ [cytosol] + Phosphate [cytosol]
   Genes: k141_227_11 or k141_403_72 or k141_800_28

201. Glycine betaine transport via proton antiport (periplasm)
   Glycine betaine [cytosol] + H+ [periplasm] -> Glycine betaine [periplasm] + H+ [cytosol]

202. Glutathione export via ABC system (cytoplasm to periplasm)
   ATP [cytosol] + Reduced glutathione [cytosol] + H2O [cytosol] -> ADP [cytosol] + Reduced glutathione [periplasm] + H+ [cytosol] + Phosphate [cytosol]
   Genes: k141_400_11

203. Reduced glutathione via ABC system (periplasm)
   ATP [cytosol] + Reduced glutathione [periplasm] + H2O [cytosol] -> ADP [cytosol] + Reduced glutathione [cytosol] + H+ [cytosol] + Phosphate [cytosol]
   Genes: k141_556_40 and k141_585_3 and k141_585_5

204. Melibiose transport in via symport (periplasm)
   H+ [periplasm] + Melibiose [periplasm] -> H+ [cytosol] + Melibiose [cytosol]

205. Melibiose transport in via antiport (periplasm)
   H+ [periplasm] + Melibiose [cytosol] -> H+ [cytosol] + Melibiose [periplasm]
   Genes: k141_733_23

206. Protoheme transport via ABC system  periplasm to cytosol
   ATP [cytosol] + H2O [cytosol] + Protoheme [periplasm] -> ADP [cytosol] + H+ [cytosol] + Protoheme [cytosol] + Phosphate [cytosol]
   Genes: k141_403_58

207. Protoheme transport via ABC system (periplasm), EC 3.6.3.41
   ATP [cytosol] + H2O [cytosol] + Protoheme [cytosol] -> ADP [cytosol] + H+ [cytosol] + Protoheme [periplasm] + Phosphate [cytosol]
   Genes: (k141_400_103 and k141_400_104 and k141_400_105) or (k141_400_103 and k141_400_104 and k141_400_105 and k141_400_107)

208. L-phenylalanine reversible transport via proton symport (periplasm)
   H+ [periplasm] + L-Phenylalanine [periplasm] -> H+ [cytosol] + L-Phenylalanine [cytosol]
   Genes: k141_586_21

209. L-phenylalanine transport out (periplasm)
   L-Phenylalanine [cytosol] -> L-Phenylalanine [periplasm]
   Genes: k141_586_21

210. Spermidine transport via ABC system (periplasm), EC 3.6.3.31
   ATP [cytosol] + H2O [cytosol] + Spermidine [periplasm] -> ADP [cytosol] + H+ [cytosol] + Phosphate [cytosol] + Spermidine [cytosol]
   Genes: k141_400_51 or (k141_556_11 and k141_693_108) or (k141_556_11 and k141_693_3) or (k141_693_107 and k141_693_108)

211. Spermidine transport out via proton antiport (periplasm)
   H+ [periplasm] + Spermidine [cytosol] -> H+ [cytosol] + Spermidine [periplasm]

212. L-threonine transport via ABC system (periplasm)
   ATP [cytosol] + H2O [cytosol] + L-Threonine [periplasm] -> ADP [cytosol] + H+ [cytosol] + Phosphate [cytosol] + L-Threonine [cytosol]
   Genes: k141_733_10

213. L-threonine efflux transport via proton antiport (periplasm)
   H+ [periplasm] + L-Threonine [cytosol] -> H+ [cytosol] + L-Threonine [periplasm]
   Genes: k141_775_15

214. L-threonine  via sodium symport (periplasm)
   Sodium [periplasm] + L-Threonine [periplasm] -> Sodium [cytosol] + L-Threonine [cytosol]
   Genes: k141_797_11

215. L-tryptophan reversible transport via proton symport (periplasm)
   H+ [periplasm] + L-Tryptophan [periplasm] -> H+ [cytosol] + L-Tryptophan [cytosol]
   Genes: k141_586_21

216. L-tryptophan transport out (periplasm)
   L-Tryptophan [cytosol] -> L-Tryptophan [periplasm]
   Genes: k141_586_21

217. L-tyrosine reversible transport via proton symport (periplasm)
   H+ [periplasm] + L-Tyrosine [periplasm] -> H+ [cytosol] + L-Tyrosine [cytosol]
   Genes: k141_586_21

218. L-tyrosine transport out (periplasm)
   L-Tyrosine [cytosol] -> L-Tyrosine [periplasm]
   Genes: k141_586_21

Subsystem: Transport, Inner Membrane